One subsystem of Gut microbiome atlas model msp_0285, a genome-scale metabolic model of [Clostridium] sp. CAG:217 / Clostridiales bacterium CIM:MAG 317 1 (metagenomic species pangenome msp_0285): 10 reactions.
The model file names no subsystems; reactions are grouped by the subsystem or pathway that their identifiers have in BiGG, VMH, KEGG or MetaCyc, so a group may be only a fragment of its pathway.

reaction | equation | compartment | EC | gene rule | PMID
ATP:4-amino-5-hydroxymethyl-2-methylpyrimidine 5-phosphotransferase | ATP + Toxopyrimidine => ADP + 4-Amino-5-phosphomethyl-2-methylpyrimidine | cytosol | 2.7.1.49 | - | -
ATP:4-amino-2-methyl-5-phosphomethylpyrimidine phosphotransferase | ATP + 4-Amino-5-phosphomethyl-2-methylpyrimidine <=> ADP + 4-Amino-2-methyl-5-diphosphomethylpyrimidine | cytosol | 2.7.4.7 | - | -
2-Methyl-4-amino-5-hydroxymethylpyrimidine-diphosphate:4-methyl-5- | H+ + 4-Methyl-5--2-phosphoethyl-thiazole + 4-Amino-2-methyl-5-diphosphomethylpyrimidine <=> PPi + Thiamine phosphate | cytosol | 2.5.1.3 | - | -
ATP:thiamin-phosphate phosphotransferase | ATP + Thiamine phosphate <=> ADP + TPP | cytosol | 2.7.4.16 | - | -
Thiamin diphosphate phosphohydrolase | H2O + TPP => Phosphate + H+ + Thiamine phosphate | cytosol | 3.6.1.15 | - | -
thiamin phosphatase, extracellular | H2O + Thiamine phosphate => Phosphate + H+ + Thiamin | cytosol | 3.1.3.-, 3.1.3.2 | - | -
ATP:thiamin pyrophosphotransferase | ATP + Thiamin => AMP + TPP | cytosol | 2.7.6.2 | - | -
ATP:thiamin pyrophosphotransferase | ATP + TPP <=> ADP + Thiamin triphosphate | cytosol | 2.7.4.15, 2.7.6.2 | - | -
1-Deoxy-D-xylulose-5-phosphate pyruvate-lyase (carboxylating) | Pyruvate + H+ + Glyceraldehyde3-phosphate => CO2 + 1-deoxy-D-xylulose5-phosphate | cytosol | 2.2.1.7 | - | -
L-cysteine:[ThiI] sulfurtransferase | L-Cysteine + C15811 <=> L-Alanine + C15812 | cytosol | 2.8.1.7 | - | -

Subsystem: Thiamine metabolism